metacyc:L-histidine biosynthesis in Pseudomonas putida KT2440
Subsystem of Pseudomonas putida KT2440 merged with RP_model_1_4 (brsynth/rptools), a genome-scale metabolic model of Pseudomonas putida KT2440. It holds 8 reactions and 9 genes.

- diphosphate + 1-(5-phospho-beta-D-ribosyl)-ATP <=> ATP + 5-phospho-alpha-D-ribose 1-diphosphate in the cytoplasm. R11895B3D (EC 2.4.2.17), encoded by HIS1_PSEPK.
- 1-(5-phospho-beta-D-ribosyl)-ATP + H2O => H(+) + diphosphate + 1-(5-phospho-beta-D-ribosyl)-5'-AMP in the cytoplasm. R555233E0 (EC 3.6.1.31), encoded by HIS2_PSEPK.
- 1-(5-phospho-beta-D-ribosyl)-5'-AMP + H2O => 1-(5-phospho-beta-D-ribosyl)-5-[(5-phospho-beta-D-ribosylamino)methylideneamino]imidazole-4-carboxamide in the cytoplasm. R2A242E9B (EC 3.5.4.19), encoded by HIS3_PSEPK.
- 1-(5-phospho-beta-D-ribosyl)-5-[(5-phospho-beta-D-ribosylamino)methylideneamino]imidazole-4-carboxamide => 5-[(5-phospho-1-deoxy-D-ribulos-1-ylimino)methylamino]-1-(5-phospho-beta-D-ribosyl)imidazole-4-carboxamide in the cytoplasm. R23B5E05B (EC 5.3.1.16), encoded by HIS4_PSEPK.
- 5-[(5-phospho-1-deoxy-D-ribulos-1-ylimino)methylamino]-1-(5-phospho-beta-D-ribosyl)imidazole-4-carboxamide + L-glutamine => H(+) + D-erythro-1-(imidazol-4-yl)glycerol 3-phosphate + 5-amino-1-(5-phospho-D-ribosyl)imidazole-4-carboxamide + L-glutamate in the cytoplasm. R5B92E7BD (EC 2.4.2.-, 4.1.3.-), encoded by HIS5_PSEPK and HIS6_PSEPK.
- D-erythro-1-(imidazol-4-yl)glycerol 3-phosphate => 3-(imidazol-4-yl)-2-oxopropyl phosphate + H2O in the cytoplasm. R95E42B97 (EC 4.2.1.19), encoded by HIS7_PSEPK.
- 3-(imidazol-4-yl)-2-oxopropyl phosphate + L-glutamate <=> L-histidinol phosphate + 2-oxoglutarate in the cytoplasm. RD462190A (EC 2.6.1.9), encoded by HIS8_PSEPK.
- L-histidinol phosphate + H2O => L-histidinol + phosphate in the cytoplasm. RF3AF94EC (EC 3.1.3.15), encoded by GMHBB_PSEPK.

Genes: HIS1_PSEPK, HIS4_PSEPK, HIS3_PSEPK, HIS2_PSEPK, HIS5_PSEPK, HIS6_PSEPK, HIS7_PSEPK, HIS8_PSEPK, GMHBB_PSEPK